L-lysine biosynthesis V in an organism or community that the file does not name
Subsystem of 1_BLASTP (AuReMe/MeneVal), a genome-scale metabolic model of an organism or community that the file does not name. It holds 3 reactions and 15 genes.
The model file names no subsystems; reactions are grouped by the subsystem or pathway that their identifiers have in BiGG, VMH, KEGG or MetaCyc, so a group may be only a fragment of its pathway.

1. L-2-Aminoadipate:2-oxoglutarate aminotransferase
   L-2-aminoadipate + 2-oxoglutarate <=> L-glutamate + 2-oxoadipate  (cytosol)
   Genes: (c2831) or (c3210) or (c1863) or (c3224) or (c3828) or (c2148) or (c4134) or (c0688) or (c2548) or (c0853) or (c2916) or (c0189)

2. 2-Hydroxybutane-1,2,4-tricarboxylate 2-oxoglutarate-lyase
   2-oxoglutarate + H2O + acetyl-CoA <=> H+ + (2R)-homocitrate + CoA  (cytosol)
   Genes: c0091

3. (1R,2S)-1-hydroxybutane-1,2,4-tricarboxylate:NAD+ oxidoreductase
   (1R,2S)-homoisocitrate + NAD+ => 2-oxoadipate + CO2 + NADH  (cytosol)
   Genes: (c0090) or (c1517)

Genes: c2831, c3210, c1863, c3224, c3828, c2148, c4134, c0688, c2548, c0853, c2916, c0189, c0091, c0090, c1517